One subsystem of I3M07 (sirno/misosoup), a genome-scale metabolic model of an organism or community that the file does not name: 224 reactions and 184 genes (part 2 of 2).
The model file names no subsystems; reactions are grouped by the subsystem or pathway that their identifiers have in BiGG, VMH, KEGG or MetaCyc, so a group may be only a fragment of its pathway.

- ATP [cytosol] + H2O [cytosol] + Maltotriose [periplasm] → ADP [cytosol] + H+ [cytosol] + Maltotriose [cytosol] + Phosphate [cytosol]. Maltotriose transport via ABC system (periplasm) (EC 3.6.3), encoded by (SEED_fig_6666666_304750_peg_722 and SEED_fig_6666666_304750_peg_723) or (SEED_fig_6666666_304750_peg_722 and SEED_fig_6666666_304750_peg_723 and SEED_fig_6666666_304750_peg_724 and SEED_fig_6666666_304750_peg_725).
- ATP [cytosol] + H2O [cytosol] + Maltotetraose [periplasm] → ADP [cytosol] + H+ [cytosol] + Maltotetraose [cytosol] + Phosphate [cytosol]. Maltotetraose transport via ABC system (periplasm) (EC 3.6.3), encoded by (SEED_fig_6666666_304750_peg_722 and SEED_fig_6666666_304750_peg_723) or (SEED_fig_6666666_304750_peg_722 and SEED_fig_6666666_304750_peg_723 and SEED_fig_6666666_304750_peg_724 and SEED_fig_6666666_304750_peg_725).
- Phosphoenolpyruvate [cytosol] + 2(alpha-D-Mannosyl)-D-glycerate [periplasm] → 2(alpha-D-Mannosyl-6-phosphate)-D-glycerate [cytosol] + Pyruvate [cytosol]. 2-O-alpha-mannosyl-D-glycerate transport via PEP:Pyr PTS (periplasm), encoded by (SEED_fig_6666666_304750_peg_2055 and SEED_fig_6666666_304750_peg_2057) or (SEED_fig_6666666_304750_peg_2055 and SEED_fig_6666666_304750_peg_2057 and SEED_fig_6666666_304750_peg_3006).
- Phosphoenolpyruvate [cytosol] + D-Mannose [periplasm] → D-Mannose 6-phosphate [cytosol] + Pyruvate [cytosol]. D-mannose transport via PEP:Pyr PTS (periplasm), encoded by SEED_fig_6666666_304750_peg_2055 or (SEED_fig_6666666_304750_peg_2055 and SEED_fig_6666666_304750_peg_2057).
- ATP [cytosol] + H2O [cytosol] + L-Methionine [periplasm] → ADP [cytosol] + H+ [cytosol] + L-Methionine [cytosol] + Phosphate [cytosol]. L-methionine transport via ABC system (periplasm), encoded by (SEED_fig_6666666_304750_peg_3667 and SEED_fig_6666666_304750_peg_3669) or (SEED_fig_6666666_304750_peg_3668 and SEED_fig_6666666_304750_peg_3669) or (SEED_fig_6666666_304750_peg_3667 and SEED_fig_6666666_304750_peg_3668 and SEED_fig_6666666_304750_peg_3669) or (SEED_fig_6666666_304750_peg_185 and SEED_fig_6666666_304750_peg_186 and SEED_fig_6666666_304750_peg_187 and SEED_fig_6666666_304750_peg_188).
- Phosphoenolpyruvate [cytosol] + D-Mannitol [periplasm] → D-Mannitol 1-phosphate [cytosol] + Pyruvate [cytosol]. Mannitol transport via PEP:Pyr PTS (periplasm), encoded by (SEED_fig_6666666_304750_peg_2055 and SEED_fig_6666666_304750_peg_405) or (SEED_fig_6666666_304750_peg_2055 and SEED_fig_6666666_304750_peg_2057 and SEED_fig_6666666_304750_peg_405).
- ATP [cytosol] + H2O [cytosol] + Methanesulfonate [periplasm] → ADP [cytosol] + H+ [cytosol] + Methanesulfonate [cytosol] + Phosphate [cytosol]. Methanesulfonate transport via ABC system (periplasm), encoded by SEED_fig_6666666_304750_peg_223 or SEED_fig_6666666_304750_peg_3154.
- Nicotinate [periplasm] → Nicotinate [cytosol]. Nicotinic acid uptake (periplasm), no gene assigned.
- NMN [periplasm] → NMN [cytosol]. NMN permease (periplasm), no gene assigned.
- ATP [cytosol] + H2O [cytosol] + 1,2-didodecanoyl-sn-glycerol 3-phosphate [cytosol] → ADP [cytosol] + H+ [cytosol] + Phosphate [cytosol] + 1,2-didodecanoyl-sn-glycerol 3-phosphate [periplasm]. Phosphatidate transport via ABC system (n-C12:0, periplasm), encoded by SEED_fig_6666666_304750_peg_1178 or SEED_fig_6666666_304750_peg_1417.
- ATP [cytosol] + H2O [cytosol] + 1,2-ditetradecanoyl-sn-glycerol 3-phosphate [cytosol] → ADP [cytosol] + H+ [cytosol] + Phosphate [cytosol] + 1,2-ditetradecanoyl-sn-glycerol 3-phosphate [periplasm]. Phosphatidate transport via ABC system (n-C14:0, periplasm), encoded by SEED_fig_6666666_304750_peg_1178 or SEED_fig_6666666_304750_peg_1417.
- ATP [cytosol] + H2O [cytosol] + 1,2-ditetradec-7-enoyl-sn-glycerol 3-phosphate [cytosol] → ADP [cytosol] + H+ [cytosol] + Phosphate [cytosol] + 1,2-ditetradec-7-enoyl-sn-glycerol 3-phosphate [periplasm]. Phosphatidate transport via ABC system (n-C14:1, periplasm), encoded by SEED_fig_6666666_304750_peg_1178 or SEED_fig_6666666_304750_peg_1417.
- ATP [cytosol] + H2O [cytosol] + 1,2-dihexadecanoyl-sn-glycerol 3-phosphate [cytosol] → ADP [cytosol] + H+ [cytosol] + Phosphate [cytosol] + 1,2-dihexadecanoyl-sn-glycerol 3-phosphate [periplasm]. Phosphatidate transport via ABC system (n-C16:0, periplasm), encoded by SEED_fig_6666666_304750_peg_1178 or SEED_fig_6666666_304750_peg_1417.
- ATP [cytosol] + H2O [cytosol] + 1,2-dihexadec-9-enoyl-sn-glycerol 3-phosphate [cytosol] → ADP [cytosol] + H+ [cytosol] + Phosphate [cytosol] + 1,2-dihexadec-9-enoyl-sn-glycerol 3-phosphate [periplasm]. Phosphatidate transport via ABC system (n-C16:1, periplasm), encoded by SEED_fig_6666666_304750_peg_1178 or SEED_fig_6666666_304750_peg_1417.
- ATP [cytosol] + H2O [cytosol] + 1,2-dioctadecanoyl-sn-glycerol 3-phosphate [cytosol] → ADP [cytosol] + H+ [cytosol] + Phosphate [cytosol] + 1,2-dioctadecanoyl-sn-glycerol 3-phosphate [periplasm]. Phosphatidate transport via ABC system (n-C18:0, periplasm), encoded by SEED_fig_6666666_304750_peg_1178 or SEED_fig_6666666_304750_peg_1417.
- ATP [cytosol] + H2O [cytosol] + 1,2-dioctadec-11-enoyl-sn-glycerol 3-phosphate [cytosol] → ADP [cytosol] + H+ [cytosol] + Phosphate [cytosol] + 1,2-dioctadec-11-enoyl-sn-glycerol 3-phosphate [periplasm]. Phosphatidate transport via ABC system (n-C18:1, periplasm), encoded by SEED_fig_6666666_304750_peg_1178 or SEED_fig_6666666_304750_peg_1417.
- ATP [cytosol] + H2O [cytosol] + Phosphatidylethanolamine (didodecanoyl, n-C12:0) [cytosol] → ADP [cytosol] + H+ [cytosol] + Phosphate [cytosol] + Phosphatidylethanolamine (didodecanoyl, n-C12:0) [periplasm]. Phosphatidylethanolamine transport via ABC system (n-C12:0, periplasm), encoded by SEED_fig_6666666_304750_peg_1178 or SEED_fig_6666666_304750_peg_1417 or SEED_fig_6666666_304750_peg_2607.
- ATP [cytosol] + H2O [cytosol] + Phosphatidylethanolamine (ditetradecanoyl, n-C14:0) [cytosol] → ADP [cytosol] + H+ [cytosol] + Phosphate [cytosol] + Phosphatidylethanolamine (ditetradecanoyl, n-C14:0) [periplasm]. Phosphatidylethanolamine transport via ABC system (n-C14:0, periplasm), encoded by SEED_fig_6666666_304750_peg_1178 or SEED_fig_6666666_304750_peg_1417.
- ATP [cytosol] + H2O [cytosol] + Phosphatidylethanolamine (ditetradec-7-enoyl, n-C14:1) [cytosol] → ADP [cytosol] + H+ [cytosol] + Phosphate [cytosol] + Phosphatidylethanolamine (ditetradec-7-enoyl, n-C14:1) [periplasm]. Phosphatidylethanolamine transport via ABC system (n-C14:1, periplasm), encoded by SEED_fig_6666666_304750_peg_1178 or SEED_fig_6666666_304750_peg_1417.
- ATP [cytosol] + H2O [cytosol] + Phosphatidylethanolamine (dihexadecanoyl, n-C16:0) [cytosol] → ADP [cytosol] + H+ [cytosol] + Phosphate [cytosol] + Phosphatidylethanolamine (dihexadecanoyl, n-C16:0) [periplasm]. Phosphatidylethanolamine transport via ABC system (n-C16:0, periplasm), encoded by SEED_fig_6666666_304750_peg_1178 or SEED_fig_6666666_304750_peg_1417 or SEED_fig_6666666_304750_peg_2607.
- ATP [cytosol] + H2O [cytosol] + Phosphatidylethanolamine (dihexadec-9enoyl, n-C16:1) [cytosol] → ADP [cytosol] + H+ [cytosol] + Phosphate [cytosol] + Phosphatidylethanolamine (dihexadec-9enoyl, n-C16:1) [periplasm]. Phosphatidylethanolamine transport via ABC system (n-C16:1, periplasm), encoded by SEED_fig_6666666_304750_peg_1178 or SEED_fig_6666666_304750_peg_1417 or SEED_fig_6666666_304750_peg_2607.
- ATP [cytosol] + H2O [cytosol] + Phosphatidylethanolamine (dioctadecanoyl, n-C18:0) [cytosol] → ADP [cytosol] + H+ [cytosol] + Phosphate [cytosol] + Phosphatidylethanolamine (dioctadecanoyl, n-C18:0) [periplasm]. Phosphatidylethanolamine transport via ABC system (n-C18:0, periplasm), encoded by SEED_fig_6666666_304750_peg_1178 or SEED_fig_6666666_304750_peg_1417 or SEED_fig_6666666_304750_peg_2607.
- ATP [cytosol] + H2O [cytosol] + Phosphatidylethanolamine (dioctadec-11-enoyl, n-C18:1) [cytosol] → ADP [cytosol] + H+ [cytosol] + Phosphate [cytosol] + Phosphatidylethanolamine (dioctadec-11-enoyl, n-C18:1) [periplasm]. Phosphatidylethanolamine transport via ABC system (n-C18:1, periplasm), encoded by SEED_fig_6666666_304750_peg_1178 or SEED_fig_6666666_304750_peg_1417 or SEED_fig_6666666_304750_peg_2607.
- ATP [cytosol] + H2O [cytosol] + Phosphatidylglycerol (didodecanoyl, n-C12:0) [cytosol] → ADP [cytosol] + H+ [cytosol] + Phosphate [cytosol] + Phosphatidylglycerol (didodecanoyl, n-C12:0) [periplasm]. Phosphatidylglycerol transport via ABC system (n-C12:0, periplasm), encoded by SEED_fig_6666666_304750_peg_1178 or SEED_fig_6666666_304750_peg_1417.
- ATP [cytosol] + H2O [cytosol] + Phosphatidylglycerol (ditetradecanoyl, n-C14:0) [cytosol] → ADP [cytosol] + H+ [cytosol] + Phosphate [cytosol] + Phosphatidylglycerol (ditetradecanoyl, n-C14:0) [periplasm]. Phosphatidylglycerol transport via ABC system (n-C14:0, periplasm), encoded by SEED_fig_6666666_304750_peg_1178 or SEED_fig_6666666_304750_peg_1417.
- ATP [cytosol] + H2O [cytosol] + Phosphatidylglycerol (ditetradec-7-enoyl, n-C14:1) [cytosol] → ADP [cytosol] + H+ [cytosol] + Phosphate [cytosol] + Phosphatidylglycerol (ditetradec-7-enoyl, n-C14:1) [periplasm]. Phosphatidylglycerol transport via ABC system (n-C14:1, periplasm), encoded by SEED_fig_6666666_304750_peg_1178 or SEED_fig_6666666_304750_peg_1417.
- ATP [cytosol] + H2O [cytosol] + Phosphatidylglycerol (dihexadecanoyl, n-C16:0) [cytosol] → ADP [cytosol] + H+ [cytosol] + Phosphate [cytosol] + Phosphatidylglycerol (dihexadecanoyl, n-C16:0) [periplasm]. Phosphatidylglycerol transport via ABC system (n-C16:0, periplasm), encoded by SEED_fig_6666666_304750_peg_1178 or SEED_fig_6666666_304750_peg_1417.
- ATP [cytosol] + H2O [cytosol] + Phosphatidylglycerol (dihexadec-9-enoyl, n-C16:1) [cytosol] → ADP [cytosol] + H+ [cytosol] + Phosphate [cytosol] + Phosphatidylglycerol (dihexadec-9-enoyl, n-C16:1) [periplasm]. Phosphatidylglycerol transport via ABC system (n-C16:1, periplasm), encoded by SEED_fig_6666666_304750_peg_1178 or SEED_fig_6666666_304750_peg_1417.
- ATP [cytosol] + H2O [cytosol] + Phosphatidylglycerol (dioctadecanoyl, n-C18:0) [cytosol] → ADP [cytosol] + H+ [cytosol] + Phosphate [cytosol] + Phosphatidylglycerol (dioctadecanoyl, n-C18:0) [periplasm]. Phosphatidylglycerol transport via ABC system (n-C18:0, periplasm), encoded by SEED_fig_6666666_304750_peg_1178 or SEED_fig_6666666_304750_peg_1417.
- ATP [cytosol] + H2O [cytosol] + Phosphatidylglycerol (dioctadec-11-enoyl, n-C18:1) [cytosol] → ADP [cytosol] + H+ [cytosol] + Phosphate [cytosol] + Phosphatidylglycerol (dioctadec-11-enoyl, n-C18:1) [periplasm]. Phosphatidylglycerol transport via ABC system (n-C18:1, periplasm), encoded by SEED_fig_6666666_304750_peg_1178 or SEED_fig_6666666_304750_peg_1417.
- ATP [cytosol] + H2O [cytosol] + Phosphatidylglycerophosphate (didodecanoyl, n-C12:0) [cytosol] → ADP [cytosol] + H+ [cytosol] + Phosphate [cytosol] + Phosphatidylglycerophosphate (didodecanoyl, n-C12:0) [periplasm]. Phosphatidylglycerophosphate transport via ABC system (n-C12:0, periplasm), encoded by SEED_fig_6666666_304750_peg_1178 or SEED_fig_6666666_304750_peg_1417 or SEED_fig_6666666_304750_peg_2607.
- ATP [cytosol] + H2O [cytosol] + Phosphatidylglycerophosphate (ditetradecanoyl, n-C14:0) [cytosol] → ADP [cytosol] + H+ [cytosol] + Phosphate [cytosol] + Phosphatidylglycerophosphate (ditetradecanoyl, n-C14:0) [periplasm]. Phosphatidylglycerophosphate transport via ABC system (n-C14:0, periplasm), encoded by SEED_fig_6666666_304750_peg_1178 or SEED_fig_6666666_304750_peg_1417.
- ATP [cytosol] + H2O [cytosol] + Phosphatidylglycerophosphate (ditetradec-7-enoyl, n-C14:1) [cytosol] → ADP [cytosol] + H+ [cytosol] + Phosphate [cytosol] + Phosphatidylglycerophosphate (ditetradec-7-enoyl, n-C14:1) [periplasm]. Phosphatidylglycerophosphate transport via ABC system (n-C14:1, periplasm), encoded by SEED_fig_6666666_304750_peg_1178 or SEED_fig_6666666_304750_peg_1417.
- ATP [cytosol] + H2O [cytosol] + Phosphatidylglycerophosphate (dihexadecanoyl, n-C16:0) [cytosol] → ADP [cytosol] + H+ [cytosol] + Phosphate [cytosol] + Phosphatidylglycerophosphate (dihexadecanoyl, n-C16:0) [periplasm]. Phosphatidylglycerophosphate transport via ABC system (n-C16:0, periplasm), encoded by SEED_fig_6666666_304750_peg_1178 or SEED_fig_6666666_304750_peg_1417 or SEED_fig_6666666_304750_peg_2607.
- ATP [cytosol] + H2O [cytosol] + Phosphatidylglycerophosphate (dihexadec-9-enoyl, n-C16:1) [cytosol] → ADP [cytosol] + H+ [cytosol] + Phosphate [cytosol] + Phosphatidylglycerophosphate (dihexadec-9-enoyl, n-C16:1) [periplasm]. Phosphatidylglycerophosphate transport via ABC system (n-C16:1, periplasm), encoded by SEED_fig_6666666_304750_peg_1178 or SEED_fig_6666666_304750_peg_1417 or SEED_fig_6666666_304750_peg_2607.
- ATP [cytosol] + H2O [cytosol] + Phosphatidylglycerophosphate (dioctadecanoyl, n-C18:0) [cytosol] → ADP [cytosol] + H+ [cytosol] + Phosphate [cytosol] + Phosphatidylglycerophosphate (dioctadecanoyl, n-C18:0) [periplasm]. Phosphatidylglycerophosphate transport via ABC system (n-C18:0, periplasm), encoded by SEED_fig_6666666_304750_peg_1178 or SEED_fig_6666666_304750_peg_1417 or SEED_fig_6666666_304750_peg_2607.
- ATP [cytosol] + H2O [cytosol] + Phosphatidylglycerophosphate (dioctadec-11-enoyl, n-C18:1) [cytosol] → ADP [cytosol] + H+ [cytosol] + Phosphate [cytosol] + Phosphatidylglycerophosphate (dioctadec-11-enoyl, n-C18:1) [periplasm]. Phosphatidylglycerophosphate transport via ABC system (n-C18:1, periplasm), encoded by SEED_fig_6666666_304750_peg_1178 or SEED_fig_6666666_304750_peg_1417 or SEED_fig_6666666_304750_peg_2607.
- ATP [cytosol] + H2O [cytosol] + Protoheme [cytosol] → ADP [cytosol] + H+ [cytosol] + Phosphate [cytosol] + Protoheme [periplasm]. Protoheme transport via ABC system (periplasm) (EC 3.6.3.41), encoded by SEED_fig_6666666_304750_peg_3920 or (SEED_fig_6666666_304750_peg_3918 and SEED_fig_6666666_304750_peg_3919) or (SEED_fig_6666666_304750_peg_3918 and SEED_fig_6666666_304750_peg_3920) or (SEED_fig_6666666_304750_peg_3253 and SEED_fig_6666666_304750_peg_3254 and SEED_fig_6666666_304750_peg_3255) or (SEED_fig_6666666_304750_peg_3918 and SEED_fig_6666666_304750_peg_3919 and SEED_fig_6666666_304750_peg_3920) or (SEED_fig_6666666_304750_peg_3920 and SEED_fig_6666666_304750_peg_3921 and SEED_fig_6666666_304750_peg_3922).
- H+ [periplasm] + L-Phenylalanine [periplasm] ⇌ H+ [cytosol] + L-Phenylalanine [cytosol]. L-phenylalanine reversible transport via proton symport (periplasm), encoded by SEED_fig_6666666_304750_peg_2636.
- H+ [periplasm] + Propionate (n-C3:0) [periplasm] → H+ [cytosol] + Propionate (n-C3:0) [cytosol]. H+/Propionate symporter (periplasm), encoded by SEED_fig_6666666_304750_peg_1987.
- Sodium [periplasm] + Propionate (n-C3:0) [periplasm] → Sodium [cytosol] + Propionate (n-C3:0) [cytosol]. Na+/Propionate symporter (periplasm), encoded by SEED_fig_6666666_304750_peg_1987 or SEED_fig_6666666_304750_peg_523.
- H+ [periplasm] + 1-Propanol [periplasm] → H+ [cytosol] + 1-Propanol [cytosol]. Propanol transport in via proton symport (periplasm), no gene assigned.
- H+ [periplasm] + Phenylpropanoate [periplasm] ⇌ H+ [cytosol] + Phenylpropanoate [cytosol]. 3-phenylpropionate transport via proton symport, reversible (periplasm), encoded by SEED_fig_6666666_304750_peg_1991.
- ATP [cytosol] + H2O [cytosol] + L-Proline [periplasm] → ADP [cytosol] + H+ [cytosol] + Phosphate [cytosol] + L-Proline [cytosol]. L-proline transport via ABC system (periplasm), encoded by SEED_fig_6666666_304750_peg_3154 or (SEED_fig_6666666_304750_peg_1291 and SEED_fig_6666666_304750_peg_1292) or (SEED_fig_6666666_304750_peg_3280 and SEED_fig_6666666_304750_peg_850) or (SEED_fig_6666666_304750_peg_1290 and SEED_fig_6666666_304750_peg_1291 and SEED_fig_6666666_304750_peg_1292) or (SEED_fig_6666666_304750_peg_1290 and SEED_fig_6666666_304750_peg_1292 and SEED_fig_6666666_304750_peg_90) or (SEED_fig_6666666_304750_peg_553 and SEED_fig_6666666_304750_peg_554 and SEED_fig_6666666_304750_peg_555) or (SEED_fig_6666666_304750_peg_185 and SEED_fig_6666666_304750_peg_186 and SEED_fig_6666666_304750_peg_187 and SEED_fig_6666666_304750_peg_188).
- ATP [cytosol] + H2O [cytosol] + L-Prolinylglycine [periplasm] → ADP [cytosol] + H+ [cytosol] + Phosphate [cytosol] + L-Prolinylglycine [cytosol]. L-Prolinylglycine (Pro-Gly) transport via ABC system (periplasm), encoded by (SEED_fig_6666666_304750_peg_1242 and SEED_fig_6666666_304750_peg_1245 and SEED_fig_6666666_304750_peg_1246) or (SEED_fig_6666666_304750_peg_1246 and SEED_fig_6666666_304750_peg_2177 and SEED_fig_6666666_304750_peg_3525) or (SEED_fig_6666666_304750_peg_1242 and SEED_fig_6666666_304750_peg_1244 and SEED_fig_6666666_304750_peg_1245 and SEED_fig_6666666_304750_peg_1246) or (SEED_fig_6666666_304750_peg_1242 and SEED_fig_6666666_304750_peg_1245 and SEED_fig_6666666_304750_peg_1246 and SEED_fig_6666666_304750_peg_2177).
- Sodium [periplasm] + L-Proline [periplasm] → Sodium [cytosol] + L-Proline [cytosol]. Na+/Proline-L symporter (periplasm), encoded by SEED_fig_6666666_304750_peg_523.
- ATP [cytosol] + H2O [cytosol] + Putrescine [periplasm] → ADP [cytosol] + H+ [cytosol] + Phosphate [cytosol] + Putrescine [cytosol]. Putrescine transport via ABC system (periplasm) (EC 3.6.3.31), encoded by SEED_fig_6666666_304750_peg_1774 or SEED_fig_6666666_304750_peg_2591 or SEED_fig_6666666_304750_peg_3050 or SEED_fig_6666666_304750_peg_483 or (SEED_fig_6666666_304750_peg_2730 and SEED_fig_6666666_304750_peg_3050) or (SEED_fig_6666666_304750_peg_3050 and SEED_fig_6666666_304750_peg_494) or (SEED_fig_6666666_304750_peg_130 and SEED_fig_6666666_304750_peg_132 and SEED_fig_6666666_304750_peg_133 and SEED_fig_6666666_304750_peg_134).
- Ornithine [cytosol] + Putrescine [periplasm] ⇌ Putrescine [cytosol] + Ornithine [periplasm]. Putrescine/ornithine antiporter (periplasm), encoded by SEED_fig_6666666_304750_peg_2537.
- ATP [cytosol] + H2O [cytosol] + Ornithine [periplasm] → ADP [cytosol] + H+ [cytosol] + Ornithine [cytosol] + Phosphate [cytosol]. Ornithine transport via ABC system (periplasm) (EC 3.6.3.21), encoded by (SEED_fig_6666666_304750_peg_4040 and SEED_fig_6666666_304750_peg_4042) or (SEED_fig_6666666_304750_peg_4040 and SEED_fig_6666666_304750_peg_4143) or (SEED_fig_6666666_304750_peg_4040 and SEED_fig_6666666_304750_peg_4042 and SEED_fig_6666666_304750_peg_4143) or (SEED_fig_6666666_304750_peg_4040 and SEED_fig_6666666_304750_peg_4041 and SEED_fig_6666666_304750_peg_4042 and SEED_fig_6666666_304750_peg_4043).
- H+ [periplasm] + Putrescine [periplasm] → H+ [cytosol] + Putrescine [cytosol]. Putrescine transport in via proton symport, encoded by SEED_fig_6666666_304750_peg_2537.
- Pyridoxamine [periplasm] → Pyridoxamine [cytosol]. Pyridoxamine import, no gene assigned.
- Sodium [periplasm] + Pyruvate [periplasm] → Sodium [cytosol] + Pyruvate [cytosol]. Pyruvate transport via sodium symport, encoded by SEED_fig_6666666_304750_peg_1987.
- ATP [cytosol] + H2O [cytosol] + D-Ribose [periplasm] → ADP [cytosol] + H+ [cytosol] + Phosphate [cytosol] + D-Ribose [cytosol]. D-ribose transport via ABC system (periplasm) (EC 3.6.3.17), encoded by SEED_fig_6666666_304750_peg_162 or SEED_fig_6666666_304750_peg_2694 or SEED_fig_6666666_304750_peg_605 or (SEED_fig_6666666_304750_peg_162 and SEED_fig_6666666_304750_peg_605) or (SEED_fig_6666666_304750_peg_2693 and SEED_fig_6666666_304750_peg_2694) or (SEED_fig_6666666_304750_peg_2691 and SEED_fig_6666666_304750_peg_2692 and SEED_fig_6666666_304750_peg_2693) or (SEED_fig_6666666_304750_peg_2691 and SEED_fig_6666666_304750_peg_2693 and SEED_fig_6666666_304750_peg_2694) or (SEED_fig_6666666_304750_peg_2691 and SEED_fig_6666666_304750_peg_2692 and SEED_fig_6666666_304750_peg_2693 and SEED_fig_6666666_304750_peg_2694).
- ATP [cytosol] + H2O [cytosol] + Salmochelin-S4 [cytosol] → ADP [cytosol] + H+ [cytosol] + Phosphate [cytosol] + Salmochelin-S4 [periplasm]. Salmochelin S4 transport via ABC system periplasm, encoded by SEED_fig_6666666_304750_peg_510.
- Phosphoenolpyruvate [cytosol] + Salicin [periplasm] → Pyruvate [cytosol] + Salicin 6-phosphate [cytosol]. Salicin transport via PEPPyr  periplasm, encoded by SEED_fig_6666666_304750_peg_916.
- Phosphoenolpyruvate [cytosol] + D-Sorbitol [periplasm] → Pyruvate [cytosol] + D-Sorbitol 6-phosphate [cytosol]. D-sorbitol transport via PEP:Pyr PTS (periplasm), encoded by SEED_fig_6666666_304750_peg_2055 and SEED_fig_6666666_304750_peg_2057.
- H+ [periplasm] + L-Serine [periplasm] ⇌ H+ [cytosol] + L-Serine [cytosol]. L-serine reversible transport via proton symport (periplasm), encoded by SEED_fig_6666666_304750_peg_1371.
- Sodium [periplasm] + L-Serine [periplasm] → Sodium [cytosol] + L-Serine [cytosol]. L-serine via sodium symport (periplasm), encoded by SEED_fig_6666666_304750_peg_677.
- ATP [cytosol] + H2O [cytosol] + Sulfite [periplasm] → ADP [cytosol] + H+ [cytosol] + Phosphate [cytosol] + Sulfite [cytosol]. Sulfite transport via ABC system (periplasm), encoded by SEED_fig_6666666_304750_peg_2591.
- Phosphoenolpyruvate [cytosol] + Sucrose [periplasm] → Pyruvate [cytosol] + Sucrose 6-phosphate [cytosol]. Sucrose transport via PEP:Pyr  (periplasm), encoded by SEED_fig_6666666_304750_peg_2055 and SEED_fig_6666666_304750_peg_2057 and SEED_fig_6666666_304750_peg_2058.
- 3 H+ [periplasm] + D-tartrate [periplasm] → 3 H+ [cytosol] + D-tartrate [cytosol]. D-tartrate transport via proton symport (3 H) (periplasm), encoded by SEED_fig_6666666_304750_peg_298.
- ATP [cytosol] + H2O [cytosol] + Taurine [periplasm] → ADP [cytosol] + H+ [cytosol] + Phosphate [cytosol] + Taurine [cytosol]. Taurine transport via ABC system (periplasm) (EC 3.6.3.36), encoded by SEED_fig_6666666_304750_peg_223 or SEED_fig_6666666_304750_peg_3154.
- ATP [cytosol] + H2O [cytosol] + Thiamin [periplasm] → ADP [cytosol] + H+ [cytosol] + Phosphate [cytosol] + Thiamin [cytosol]. Thiamine transport via ABC system (periplasm), encoded by SEED_fig_6666666_304750_peg_11 and SEED_fig_6666666_304750_peg_12 and SEED_fig_6666666_304750_peg_13.
- Phosphoenolpyruvate [cytosol] + Trehalose [periplasm] → Pyruvate [cytosol] + Alpha,alpha'-Trehalose 6-phosphate [cytosol]. Trehalose transport via PEP:Pyr PTS (periplasm) (EC 2.7.1.69), encoded by (SEED_fig_6666666_304750_peg_2055 and SEED_fig_6666666_304750_peg_2057 and SEED_fig_6666666_304750_peg_2058) or (SEED_fig_6666666_304750_peg_2055 and SEED_fig_6666666_304750_peg_2058 and SEED_fig_6666666_304750_peg_3673) or (SEED_fig_6666666_304750_peg_2055 and SEED_fig_6666666_304750_peg_2057 and SEED_fig_6666666_304750_peg_2058 and SEED_fig_6666666_304750_peg_3673).
- H+ [periplasm] + L-Tryptophan [periplasm] ⇌ H+ [cytosol] + L-Tryptophan [cytosol]. L-tryptophan reversible transport via proton symport (periplasm), encoded by SEED_fig_6666666_304750_peg_2636.
- H+ [periplasm] + L-Tyrosine [periplasm] ⇌ H+ [cytosol] + L-Tyrosine [cytosol]. L-tyrosine reversible transport via proton symport (periplasm), encoded by SEED_fig_6666666_304750_peg_2636 or SEED_fig_6666666_304750_peg_2823.
- Urea [periplasm] ⇌ Urea [cytosol]. Urea transport via facilitate diffusion (periplasm), encoded by SEED_fig_6666666_304750_peg_2534 or SEED_fig_6666666_304750_peg_629.
- ATP [cytosol] + H2O [cytosol] + L-Valine [periplasm] → ADP [cytosol] + H+ [cytosol] + Phosphate [cytosol] + L-Valine [cytosol]. L-valine transport via ABC system (periplasm), encoded by SEED_fig_6666666_304750_peg_3280 or SEED_fig_6666666_304750_peg_850 or (SEED_fig_6666666_304750_peg_3280 and SEED_fig_6666666_304750_peg_850) or (SEED_fig_6666666_304750_peg_185 and SEED_fig_6666666_304750_peg_186 and SEED_fig_6666666_304750_peg_187 and SEED_fig_6666666_304750_peg_188).
- H+ [periplasm] + L-Valine [periplasm] ⇌ H+ [cytosol] + L-Valine [cytosol]. L-valine reversible transport via proton symport (periplasm), encoded by SEED_fig_6666666_304750_peg_1021 or SEED_fig_6666666_304750_peg_2980.
- ATP [cytosol] + H2O [cytosol] + D-Xylose [periplasm] → ADP [cytosol] + H+ [cytosol] + Phosphate [cytosol] + D-Xylose [cytosol]. D-xylose transport via ABC system (periplasm), no gene assigned.
- H+ [periplasm] + L-Xylulose [periplasm] → H+ [cytosol] + L-Xylulose [cytosol]. L-xylulose transport in via proton symport (periplasm), encoded by SEED_fig_6666666_304750_peg_3884 or (SEED_fig_6666666_304750_peg_3884 and SEED_fig_6666666_304750_peg_783) or (SEED_fig_6666666_304750_peg_4146 and SEED_fig_6666666_304750_peg_783) or (SEED_fig_6666666_304750_peg_3885 and SEED_fig_6666666_304750_peg_4146 and SEED_fig_6666666_304750_peg_783) or (SEED_fig_6666666_304750_peg_4146 and SEED_fig_6666666_304750_peg_783 and SEED_fig_6666666_304750_peg_784).
- ATP [cytosol] + H2O [cytosol] + L-Arginine [periplasm] → ADP [cytosol] + L-Arginine [cytosol] + H+ [cytosol] + Phosphate [cytosol]. L-arginine transport via ABC system (periplasm) (EC 3.6.3.21), encoded by SEED_fig_6666666_304750_peg_3081 or (SEED_fig_6666666_304750_peg_4040 and SEED_fig_6666666_304750_peg_4042) or (SEED_fig_6666666_304750_peg_4040 and SEED_fig_6666666_304750_peg_4143) or (SEED_fig_6666666_304750_peg_1413 and SEED_fig_6666666_304750_peg_1414 and SEED_fig_6666666_304750_peg_1416) or (SEED_fig_6666666_304750_peg_1413 and SEED_fig_6666666_304750_peg_1415 and SEED_fig_6666666_304750_peg_1416) or (SEED_fig_6666666_304750_peg_4040 and SEED_fig_6666666_304750_peg_4042 and SEED_fig_6666666_304750_peg_4143) or (SEED_fig_6666666_304750_peg_1413 and SEED_fig_6666666_304750_peg_1414 and SEED_fig_6666666_304750_peg_1415 and SEED_fig_6666666_304750_peg_1416) or (SEED_fig_6666666_304750_peg_185 and SEED_fig_6666666_304750_peg_186 and SEED_fig_6666666_304750_peg_187 and SEED_fig_6666666_304750_peg_188) or (SEED_fig_6666666_304750_peg_4040 and SEED_fig_6666666_304750_peg_4041 and SEED_fig_6666666_304750_peg_4042 and SEED_fig_6666666_304750_peg_4043).
- L-Arginine [cytosol] + H+ [periplasm] → H+ [cytosol] + L-Arginine [periplasm]. L-arginine transport out via proton antiport (cytoplasm to periplasm), encoded by SEED_fig_6666666_304750_peg_1470 or SEED_fig_6666666_304750_peg_3421.
- H+ [periplasm] + Arsenate [periplasm] ⇌ Arsenate [cytosol] + H+ [cytosol]. Arsenate reversible transport via symport (periplasm), no gene assigned.
- Arsenate [cytosol] + Sodium [periplasm] → Sodium [cytosol] + Arsenate [periplasm]. Arsenate transporter via sodium antiport (periplasm), encoded by SEED_fig_6666666_304750_peg_632.
- Cadmium [cytosol] + H+ [periplasm] + Potassium [periplasm] → H+ [cytosol] + Potassium [cytosol] + Cadmium [periplasm]. Cadmium (Cd+2) transport out via proton antiport (periplasm), encoded by (SEED_fig_6666666_304750_peg_1072 and SEED_fig_6666666_304750_peg_76) or (SEED_fig_6666666_304750_peg_2830 and SEED_fig_6666666_304750_peg_3095 and SEED_fig_6666666_304750_peg_3096).
- Potassium [cytosol] + Ammonium [periplasm] → Ammonium [cytosol] + Potassium [periplasm]. Ammonium transport out via K+ antiport (periplasm), encoded by SEED_fig_6666666_304750_peg_128.
- Co2+ [cytosol] + H+ [periplasm] + Potassium [periplasm] → H+ [cytosol] + Potassium [cytosol] + Co2+ [periplasm]. Cobalt transport out via proton antiporter (periplasm), encoded by (SEED_fig_6666666_304750_peg_1072 and SEED_fig_6666666_304750_peg_76) or (SEED_fig_6666666_304750_peg_2830 and SEED_fig_6666666_304750_peg_3095 and SEED_fig_6666666_304750_peg_3096).
- Fe2+ [cytosol] + H+ [periplasm] + Potassium [periplasm] → H+ [cytosol] + Potassium [cytosol] + Fe2+ [periplasm]. Iron(II) transport out via antiport (periplasm), encoded by (SEED_fig_6666666_304750_peg_1072 and SEED_fig_6666666_304750_peg_76) or (SEED_fig_6666666_304750_peg_2830 and SEED_fig_6666666_304750_peg_3095 and SEED_fig_6666666_304750_peg_3096).
- GTP [cytosol] + H2O [cytosol] + Fe2+ [periplasm] → Fe2+ [cytosol] + GDP [cytosol] + H+ [cytosol] + Phosphate [cytosol]. Iron (II) transport via ABC system (GTP) (periplasm), encoded by SEED_fig_6666666_304750_peg_1660.
- Nickel [cytosol] + H+ [periplasm] + Potassium [periplasm] → H+ [cytosol] + Potassium [cytosol] + Nickel [periplasm]. Nickel transport out via antiport (periplasm), encoded by (SEED_fig_6666666_304750_peg_1072 and SEED_fig_6666666_304750_peg_76) or (SEED_fig_6666666_304750_peg_2830 and SEED_fig_6666666_304750_peg_3095 and SEED_fig_6666666_304750_peg_3096).
- Zinc [cytosol] + H+ [periplasm] + Potassium [periplasm] → H+ [cytosol] + Potassium [cytosol] + Zinc [periplasm]. Zinc transport out via antiport (periplasm), encoded by (SEED_fig_6666666_304750_peg_1072 and SEED_fig_6666666_304750_peg_76) or (SEED_fig_6666666_304750_peg_2830 and SEED_fig_6666666_304750_peg_3095 and SEED_fig_6666666_304750_peg_3096).
- ATP [cytosol] + H2O [cytosol] + Chromate [periplasm] → ADP [cytosol] + H+ [cytosol] + Phosphate [cytosol] + Chromate [cytosol]. Chromate transport via ABC system (periplasm), encoded by SEED_fig_6666666_304750_peg_2591.
- H+ [periplasm] + Chromate [cytosol] → H+ [cytosol] + Chromate [periplasm]. Chromate transport out via proton antiport (cytoplasm to periplasm), encoded by SEED_fig_6666666_304750_peg_3607.
- ATP [cytosol] + L-Cysteine [cytosol] + H2O [cytosol] → ADP [cytosol] + H+ [cytosol] + Phosphate [cytosol] + L-Cysteine [periplasm]. L-cysteine export via ABC system (cytoplasm to periplasm) (EC 3.6.3.21), encoded by SEED_fig_6666666_304750_peg_4210 and SEED_fig_6666666_304750_peg_4211.
- ATP [cytosol] + H2O [cytosol] + L-Cysteine [periplasm] → ADP [cytosol] + L-Cysteine [cytosol] + H+ [cytosol] + Phosphate [cytosol]. L-cysteine uptake via ABC system (periplasm) (EC 3.6.3.21), encoded by SEED_fig_6666666_304750_peg_2322 and SEED_fig_6666666_304750_peg_2323 and SEED_fig_6666666_304750_peg_489.
- L-Cysteine [cytosol] → L-Cysteine [periplasm]. L-cysteine export via facilitated transport, encoded by SEED_fig_6666666_304750_peg_1548 or SEED_fig_6666666_304750_peg_666.
- ATP [cytosol] + H2O [cytosol] + D Arabinose [periplasm] → ADP [cytosol] + H+ [cytosol] + Phosphate [cytosol] + D Arabinose [cytosol]. D-arabinose transport via ABC system (periplasm), encoded by SEED_fig_6666666_304750_peg_2245.
- H+ [periplasm] + D Arabinose [cytosol] → H+ [cytosol] + D Arabinose [periplasm]. D-arabinose transport via proton antiport (periplasm), encoded by SEED_fig_6666666_304750_peg_2667 or SEED_fig_6666666_304750_peg_436 or SEED_fig_6666666_304750_peg_614.
- H+ [periplasm] + D Arabinose [periplasm] → H+ [cytosol] + D Arabinose [cytosol]. D-arabinose transport via proton symport (periplasm), encoded by SEED_fig_6666666_304750_peg_46.
- Formate [periplasm] + H+ [periplasm] → Formate [cytosol] + H+ [cytosol]. Formate transport via proton symport (uptake only, periplasm), encoded by SEED_fig_6666666_304750_peg_1232.
- Formate [cytosol] → Formate [periplasm]. Formate transport via diffusion (cytoplasm to periplasm), encoded by SEED_fig_6666666_304750_peg_1232.
- Formate [cytosol] + Oxalate [periplasm] ⇌ Oxalate [cytosol] + Formate [periplasm]. Oxalate:Formate antiporter (periplasm), encoded by SEED_fig_6666666_304750_peg_2659.
- ATP [cytosol] + Reduced glutathione [cytosol] + H2O [cytosol] → ADP [cytosol] + H+ [cytosol] + Phosphate [cytosol] + Reduced glutathione [periplasm]. Glutathione export via ABC system (cytoplasm to periplasm), encoded by SEED_fig_6666666_304750_peg_2767 or (SEED_fig_6666666_304750_peg_4210 and SEED_fig_6666666_304750_peg_4211).
- ATP [cytosol] + H2O [cytosol] + Reduced glutathione [periplasm] → ADP [cytosol] + Reduced glutathione [cytosol] + H+ [cytosol] + Phosphate [cytosol]. Reduced glutathione via ABC system (periplasm), encoded by (SEED_fig_6666666_304750_peg_2174 and SEED_fig_6666666_304750_peg_2176) or (SEED_fig_6666666_304750_peg_2174 and SEED_fig_6666666_304750_peg_362) or (SEED_fig_6666666_304750_peg_2701 and SEED_fig_6666666_304750_peg_362) or (SEED_fig_6666666_304750_peg_2174 and SEED_fig_6666666_304750_peg_2176 and SEED_fig_6666666_304750_peg_363).
- ATP [cytosol] + H2O [cytosol] + L-Lysine [periplasm] → ADP [cytosol] + H+ [cytosol] + L-Lysine [cytosol] + Phosphate [cytosol]. L-lysine transport via ABC system (periplasm) (EC 3.6.3.21), encoded by SEED_fig_6666666_304750_peg_3081 or (SEED_fig_6666666_304750_peg_3080 and SEED_fig_6666666_304750_peg_4143) or (SEED_fig_6666666_304750_peg_4040 and SEED_fig_6666666_304750_peg_4042) or (SEED_fig_6666666_304750_peg_4040 and SEED_fig_6666666_304750_peg_4143) or (SEED_fig_6666666_304750_peg_4040 and SEED_fig_6666666_304750_peg_4042 and SEED_fig_6666666_304750_peg_4143) or (SEED_fig_6666666_304750_peg_4040 and SEED_fig_6666666_304750_peg_4041 and SEED_fig_6666666_304750_peg_4042 and SEED_fig_6666666_304750_peg_4043).
- L-Lysine [cytosol] + H+ [periplasm] → H+ [cytosol] + L-Lysine [periplasm]. L-lysine transport out via proton antiport (cytoplasm to periplasm), encoded by SEED_fig_6666666_304750_peg_1470 or SEED_fig_6666666_304750_peg_3421 or SEED_fig_6666666_304750_peg_3902.
- H+ [periplasm] + Melibiose [periplasm] → H+ [cytosol] + Melibiose [cytosol]. Melibiose transport in via symport (periplasm), encoded by SEED_fig_6666666_304750_peg_3967.
- Melibiose [cytosol] + H+ [periplasm] → H+ [cytosol] + Melibiose [periplasm]. Melibiose transport in via antiport (periplasm), encoded by SEED_fig_6666666_304750_peg_436 or SEED_fig_6666666_304750_peg_614.
- ATP [cytosol] + H2O [cytosol] + Spermidine [periplasm] → ADP [cytosol] + H+ [cytosol] + Phosphate [cytosol] + Spermidine [cytosol]. Spermidine transport via ABC system (periplasm) (EC 3.6.3.31), encoded by SEED_fig_6666666_304750_peg_1774 or SEED_fig_6666666_304750_peg_2591 or SEED_fig_6666666_304750_peg_3050 or (SEED_fig_6666666_304750_peg_130 and SEED_fig_6666666_304750_peg_132 and SEED_fig_6666666_304750_peg_133 and SEED_fig_6666666_304750_peg_134).
- Spermidine [cytosol] + H+ [periplasm] → H+ [cytosol] + Spermidine [periplasm]. Spermidine transport out via proton antiport (periplasm), encoded by SEED_fig_6666666_304750_peg_279.
- ATP [cytosol] + H2O [cytosol] + L-Threonine [periplasm] → ADP [cytosol] + H+ [cytosol] + Phosphate [cytosol] + L-Threonine [cytosol]. L-threonine transport via ABC system (periplasm), encoded by SEED_fig_6666666_304750_peg_3280 or (SEED_fig_6666666_304750_peg_3280 and SEED_fig_6666666_304750_peg_850).
- L-Threonine [cytosol] + H+ [periplasm] → H+ [cytosol] + L-Threonine [periplasm]. L-threonine efflux transport via proton antiport (periplasm), encoded by SEED_fig_6666666_304750_peg_2079.
- Sodium [periplasm] + L-Threonine [periplasm] → Sodium [cytosol] + L-Threonine [cytosol]. L-threonine  via sodium symport (periplasm), encoded by SEED_fig_6666666_304750_peg_677.

Subsystem: Transport, Inner Membrane